AGORA2 Pseudomonas aeruginosa DQ8: genome-scale metabolic model of Pseudomonas aeruginosa DQ8 (version 2.01)
AGORA2 reconstructs the metabolism of human-associated microbes: drafts from KBase/ModelSEED refined with the DEMETER pipeline (Heinken et al. 2023, PMID 36658342).

The model has 2246 reactions, 2112 metabolites and 1568 genes. Metabolites by compartment: cytoplasm 1762, extracellular 175, periplasm 175.
Reactions are grouped by the subsystem they have in other AGORA2 strains.

Subsystems (reactions, genes):
- Transport, periplasmatic: 360, 0
- Glycerophospholipid metabolism: 194, 71
- Exchange/demand reaction: 190, 115
- Fatty acid synthesis: 144, 59
- Nucleotide interconversion: 75, 59
- Xenobiotics metabolism: 61, 62
- Valine, leucine, and isoleucine metabolism: 55, 100
- Arginine and proline metabolism: 50, 89
- Cell wall biosynthesis: 38, 39
- Fatty acid oxidation: 33, 47
- Vitamin B12 metabolism: 33, 32
- Folate metabolism: 30, 34
- Lipopolysaccharide biosynthesis: 30, 28
- Respiration: 30, 32
- Methionine and cysteine metabolism: 29, 53
- Glycolysis/gluconeogenesis: 29, 61
- Pyruvate metabolism: 28, 59
- Lysine metabolism: 26, 32
- Glycine, serine, alanine, and threonine metabolism: 26, 61
- Flavonoid, isoflavonoid, and polyphenol metabolism: 25, 31
- Citric acid cycle: 24, 30
- NAD metabolism: 23, 30
- Ubiquinone and other terpenoid-quinone biosynthesis: 22, 12
- Tyrosine metabolism: 22, 50
- Pentose phosphate pathway: 22, 28
- Phenylalanine metabolism: 21, 40
- Histidine metabolism: 21, 40
- Pyrimidine catabolism: 20, 20
- Biotin metabolism: 20, 15
- Tryptophan metabolism: 20, 56
- Fructose and mannose metabolism: 19, 36
- Glyoxylate and dicarboxylate metabolism: 19, 47
- Peptide metabolism: 18, 6
- Propanoate metabolism: 17, 40
- Miscellaneous: 17, 49
- Terpenoid backbone biosynthesis: 17, 14
- Vitamin B6 metabolism: 16, 24
- Purine catabolism: 16, 33
- Sulfur metabolism: 15, 42
- Vitamin B2 metabolism: 15, 21
- Benzoate degradation: 14, 21
- Butanoate metabolism: 14, 27
- Nitrogen metabolism: 14, 10
- CoA synthesis: 13, 13
- Glutamate metabolism: 13, 16
- Aminosugar metabolism: 13, 14
- Thiamine metabolism: 13, 18
- Aminobenzoate degradation: 12, 18
- Glutathione metabolism: 12, 30
- Purine synthesis: 12, 13
- Starch and sucrose metabolism: 12, 13
- Beta-alanine metabolism: 11, 30
- Pentose and glucuronate interconversions: 11, 18
- Alanine and aspartate metabolism: 11, 28
- Urea cycle: 9, 19
- Pyrimidine synthesis: 9, 21
- Heme synthesis: 9, 11
- Inositol phosphate metabolism: 9, 13
- Drug metabolism: 8, 3
- Vitamin A metabolism: 7, 14
- Steroid metabolism: 6, 16
- Sphingolipid metabolism: 6, 3
- Reactions with no subsystem: 6, 4
- Others: 6, 12
- Nucleotide salvage pathway: 5, 9
- N-glycan degradation: 5, 4
- O-glycan degradation: 5, 2
- Selenoamino acid metabolism: 5, 11
- Unassigned: 5, 12
- Toluene degradation: 4, 12
- Nucleotide sugar metabolism: 4, 7
- Transport, extracellular: 4, 2
- Atrazine degradation: 4, 6
- Phenylpropanoid biosynthesis: 4, 2
- Tetrahydrobiopterin metabolism: 4, 6
- Cholesterol metabolism: 4, 4
- Methane metabolism: 4, 5
- Xylene degradation: 3, 2
- Galactose metabolism: 3, 6
- Squalene and cholesterol synthesis: 3, 5
- Bile acid metabolism: 3, 10
- Fatty acid biosynthesis: 3, 10
- Porphyrin and chlorophyll metabolism: 3, 1
- ROS detoxification: 3, 15
- Biosynthesis of 12-, 14- and 16-membered macrolides: 2, 1
- Ascorbate and aldarate metabolism: 2, 5
- Zeatin biosynthesis: 2, 2
- Fluorobenzoate degradation: 2, 2
- Carbon fixation pathways in prokaryotes: 2, 23
- Polyketide sugar unit biosynthesis: 2, 1
- Nicotine degradation: 2, 2
- Diterpenoid biosynthesis: 2, 1
- tRNA Charging: 2, 3
- Geraniol degradation: 2, 14
- Taurine and hypotaurine metabolism: 2, 3
- Histone phosphorylation: 2, 4
- Limonene and pinene degradation: 2, 4
- Primary amine metabolism: 2, 5
- Bile acid synthesis: 2, 10
- Plant polysaccharide degradation: 1, 1
- Phosphonate and phosphinate metabolism: 1, 1
- C5-branched dibasic acid metabolism: 1, 2
- Caffeine metabolism: 1, 1
- Chondroitin sulfate degradation: 1, 1
- Vitamin C metabolism: 1, 1
- Arachidonic acid metabolism: 1, 4
- Biosynthesis of siderophore group nonribosomal peptides: 1, 3
- Naphthalene degradation: 1, 1
- D-Arginine and D-ornithine metabolism: 1, 3
- Oxalate metabolism: 1, 1
- Cyanoamino acid metabolism: 1, 5
- Aminophosphonate metabolism: 1, 2
- CoA catabolism: 1, 2
- Oxidative phosphorylation: 1, 2
- Lipoate metabolism: 1, 1
- Carbon fixation in photosynthetic organisms: 1, 1
- Transport: 1, 0